Valine, leucine, and isoleucine metabolism in Lactobacillus amylolyticus DSM 11664
Subsystem of AGORA 1.03 Lactobacillus amylolyticus DSM 11664, a genome-scale metabolic model of Lactobacillus amylolyticus DSM 11664. It holds 5 reactions and 2 genes.

1. Isoleucine Transaminase, EC 2.6.1.42
   2-Oxoglutarate + L-isoleucine <=> 3-methyl-2-oxopentanoate + L-glutamate(1-)  (cytosol)
   Genes: 585524.3.peg.177

2. Leucine Transaminase, EC 2.6.1.42, 2.6.1.6, 2.6.1.67
   2-Oxoglutarate + L-leucine <=> 4-methyl-2-oxopentanoate + L-glutamate(1-)  (cytosol)
   Genes: 585524.3.peg.177

3. Valine Transaminase, EC 2.6.1.42, 2.6.1.6
   2-Oxoglutarate + L-valine <=> 3-methyl-2-oxobutanoate + L-glutamate(1-)  (cytosol)
   Genes: 585524.3.peg.177

4. 2-Methylacetyl-CoA thiolase, EC 2.3.1.16, 2.3.1.9
   2-methylacetoacetyl-CoA(4-) + Coenzyme A => Acetyl-CoA + Propanoyl-CoA  (cytosol)
   Genes: 585524.3.peg.1501

5. 2-Oxo-4-methyl-3-carboxypentanoate decarboxylation, EC 1.1.1.85
   3-Carboxy-4-methyl-2-oxopentanoate + proton => 4-methyl-2-oxopentanoate + carbon dioxide  (cytosol)

Genes: 585524.3.peg.177, 585524.3.peg.1501